Purine and Pyrimidine Biosynthesis in an organism or community that the file does not name
Subsystem of P3_H7 (Mvgnu/glyclact), a genome-scale metabolic model of an organism or community that the file does not name. It holds 26 reactions and 25 genes.
The model file names no subsystems; reactions are grouped by the subsystem or pathway that their identifiers have in BiGG, VMH, KEGG or MetaCyc, so a group may be only a fragment of its pathway.

reaction | equation | compartment | EC | gene rule | PMID
Adenylosuccinate synthase | L-Aspartate + GTP + IMP → N6-(1,2-Dicarboxyethyl)-AMP + GDP + 2 H+ + Phosphate | cytosol | 6.3.4.4 | NDCMDGGI_01930 | -
Adenylsuccinate lyase | N6-(1,2-Dicarboxyethyl)-AMP ⇌ AMP + Fumarate | cytosol | 4.3.2.2 | NDCMDGGI_00908 | -
Adenylosuccinate lyase | (S)-2-[5-Amino-1-(5-phospho-D-ribosyl)imidazole-4-carboxamido]succinate ⇌ 5-Amino-1-(5-Phospho-D-ribosyl)imidazole-4-carboxamide + Fumarate | cytosol | 4.3.2.2 | NDCMDGGI_00908 | -
Phosphoribosylaminoimidazolecarboxamide formyltransferase | 10-Formyltetrahydrofolate + 5-Amino-1-(5-Phospho-D-ribosyl)imidazole-4-carboxamide ⇌ 5-Formamido-1-(5-phospho-D-ribosyl)imidazole-4-carboxamide + 5,6,7,8-Tetrahydrofolate | cytosol | 2.1.2.3 | NDCMDGGI_02456 | -
IMP cyclohydrolase | H2O + IMP ⇌ 5-Formamido-1-(5-phospho-D-ribosyl)imidazole-4-carboxamide | cytosol | 2.1.2.3, 3.5.4.10 | NDCMDGGI_02456 | -
Phosphoribosylglycinamide formyltransferase | 10-Formyltetrahydrofolate + N1-(5-Phospho-D-ribosyl)glycinamide ⇌ N2-Formyl-N1-(5-phospho-D-ribosyl)glycinamide + H+ + 5,6,7,8-Tetrahydrofolate | cytosol | 2.1.2.2 | NDCMDGGI_00614 or NDCMDGGI_00615 | -
Phosphoribosylformylglycinamidine synthase | ATP + N2-Formyl-N1-(5-phospho-D-ribosyl)glycinamide + L-Glutamine + H2O → ADP + 2-(Formamido)-N1-(5-phospho-D-ribosyl)acetamidine + L-Glutamate + 2 H+ + Phosphate | cytosol | 6.3.5.3 | NDCMDGGI_00904 or (NDCMDGGI_00903 and NDCMDGGI_00904) or (NDCMDGGI_00903 and NDCMDGGI_00904 and NDCMDGGI_00906) | -
Phosphoribosylaminoimidazole synthase | ATP + 2-(Formamido)-N1-(5-phospho-D-ribosyl)acetamidine → ADP + 5-amino-1-(5-phospho-D-ribosyl)imidazole + H+ + Phosphate | cytosol | 6.3.3.1 | NDCMDGGI_00615 | -
Phosphoribosylaminoimidazole carboxylase | 5-amino-1-(5-phospho-D-ribosyl)imidazole + ATP + Bicarbonate → 5-phosphoribosyl-5-carboxyaminoimidazole + ADP + H+ + Phosphate | cytosol | 6.3.4.18 | - | -
Phosphoribosylaminoimidazole carboxylase (mutase rxn) | 5-amino-1-(5-phospho-D-ribosyl)imidazole-4-carboxylate ⇌ 5-phosphoribosyl-5-carboxyaminoimidazole | cytosol | 5.4.99.18 | NDCMDGGI_00789 | -
Fumarate dependent DHORD | (S)-Dihydroorotate + Fumarate → Orotate + Succinate | cytosol | 1.3.98.1 | - | -
Orotate phosphoribosyltransferase | Orotidine 5'-phosphate + Diphosphate ⇌ Orotate + 5-Phospho-alpha-D-ribose 1-diphosphate | cytosol | 2.4.2.10 | NDCMDGGI_01993 | -
Glutamine phosphoribosyldiphosphate amidotransferase | L-Glutamine + H2O + 5-Phospho-alpha-D-ribose 1-diphosphate → L-Glutamate + Diphosphate + 5-Phospho-beta-D-ribosylamine | cytosol | 2.4.2.14 | NDCMDGGI_00289 or NDCMDGGI_02562 | -
Phosphoribosylglycinamide synthase | ATP + Glycine + 5-Phospho-beta-D-ribosylamine ⇌ ADP + N1-(5-Phospho-D-ribosyl)glycinamide + H+ + Phosphate | cytosol | 6.3.4.13 | NDCMDGGI_00482 or NDCMDGGI_00615 | -
GAR transformylase-T | ATP + Formate + N1-(5-Phospho-D-ribosyl)glycinamide → ADP + N2-Formyl-N1-(5-phospho-D-ribosyl)glycinamide + H+ + Phosphate | cytosol | 2.1.2.- | - | -
Aspartate carbamoyltransferase | L-Aspartate + Carbamoyl phosphate → N-Carbamoyl-L-aspartate + H+ + Phosphate | cytosol | 2.1.3.2 | NDCMDGGI_02754 | -
Dihydroorotase | (S)-Dihydroorotate + H2O ⇌ N-Carbamoyl-L-aspartate + H+ | cytosol | 3.5.2.3 | NDCMDGGI_01961 or NDCMDGGI_02755 | -
CTP synthase (glutamine) | ATP + L-Glutamine + H2O + UTP → ADP + CTP + L-Glutamate + 2 H+ + Phosphate | cytosol | 6.3.4.2 | NDCMDGGI_00926 | -
IMP dehydrogenase | H2O + IMP + NAD+ → H+ + NADH + Xanthosine 5'-phosphate | cytosol | 1.1.1.205 | NDCMDGGI_00144 or NDCMDGGI_00943 | -
GMP synthase | ATP + Ammonium + Xanthosine 5'-phosphate → AMP + GMP + 2 H+ + Diphosphate | cytosol | 6.3.5.2 | NDCMDGGI_01945 | -
Guanylate kinase  GMPdATP | DATP + GMP ⇌ DADP + GDP | cytosol | 2.7.4.8 | - | -
GMP synthase | ATP + L-Glutamine + H2O + Xanthosine 5'-phosphate → AMP + L-Glutamate + GMP + 2 H+ + Diphosphate | cytosol | 6.3.5.2 | NDCMDGGI_01945 | -
Orotidine-5'-phosphate decarboxylase | H+ + Orotidine 5'-phosphate → CO2 + UMP | cytosol | 4.1.1.23 | NDCMDGGI_00972 | -
Phosphoribosylaminoimidazolesuccinocarboxamide synthase | 5-amino-1-(5-phospho-D-ribosyl)imidazole-4-carboxylate + L-Aspartate + ATP → (S)-2-[5-Amino-1-(5-phospho-D-ribosyl)imidazole-4-carboxamido]succinate + ADP + H+ + Phosphate | cytosol | 6.3.2.6 | NDCMDGGI_00907 | -
Pseudouridine kinase | ATP + Pseudouridine → ADP + H+ + Pseudouridine 5 phosphate | cytosol | - | - | -
YUMP synthetase | Alpha-D-Ribose 5-phosphate + Uracil ⇌ H2O + Pseudouridine 5 phosphate | cytosol | - | NDCMDGGI_00229 or (NDCMDGGI_01604 and NDCMDGGI_01821) | -

Genes: NDCMDGGI_00908, NDCMDGGI_01930, NDCMDGGI_02456, NDCMDGGI_00789, NDCMDGGI_02754, NDCMDGGI_00926, NDCMDGGI_01961, NDCMDGGI_02755, NDCMDGGI_00614, NDCMDGGI_00615, NDCMDGGI_00289, NDCMDGGI_02562, NDCMDGGI_01945, NDCMDGGI_00144, NDCMDGGI_00943, NDCMDGGI_00972, NDCMDGGI_01993, NDCMDGGI_00482, NDCMDGGI_00907, NDCMDGGI_00904, NDCMDGGI_00903, NDCMDGGI_00906, NDCMDGGI_00229, NDCMDGGI_01604, NDCMDGGI_01821